One subsystem of AGORA2 Lactococcus garvieae I113, a genome-scale metabolic model of Lactococcus garvieae I113, version 2.01: 9 reactions and 10 genes.
Reactions are grouped by the subsystem they have in other AGORA2 strains.

- 2-Dehydropantoate <=> 3-methyl-2-oxobutanoate + formaldehyde in the cytoplasm. 2 dehydropantoate formaldehyde lyase 3 methyl 2 oxobutanoate forming, encoded by C267_RS0109625.
- apoprotein + CoA => acyl carrier protein + H+ + adenosine 3,5-bismonophosphate(4-) in the cytoplasm. acyl-carrier protein synthase (EC 2.7.8.7), encoded by C267_RS0103185 or WP_017370295.1 or C267_RS0110435.
- ATP + (R)-Pantothenate => D-4-Phosphopantothenate + ADP + H+ in the cytoplasm. Pantothenate Kinase (EC 2.7.1.33), encoded by 1229517.3.1891_7.peg.
- D-4-Phosphopantothenate + ATP + L-cysteine => N-((R)-4-Phosphopantothenoyl)-L-cysteine + AMP + H+ + Diphosphate in the cytoplasm. Phosphopantothenate-Cysteine Ligase (EC 6.3.2.-, 6.3.2.5), encoded by C267_RS0110300.
- N-((R)-4-Phosphopantothenoyl)-L-cysteine + H+ => CO2 + Pantetheine 4-phosphate in the cytoplasm. Phosphopantothenoylcysteine Decarboxylase (EC 4.1.1.36), encoded by 1229517.3.2002.peg.
- ATP + H+ + Pantetheine 4-phosphate => Dephospho-CoA + Diphosphate in the cytoplasm. Phosphopantetheine Adenylyltransferase (Ec 2.7.7.3), encoded by 1229517.3.1185_15.peg.
- ATP + Dephospho-CoA => ADP + CoA + H+ in the cytoplasm. Dephospho Coenzyme A Kinase (EC 2.7.1.24), encoded by 1229517.3.416_12.peg.
- ATP + pantetheine <=> ADP + H+ + Pantetheine 4-phosphate in the cytoplasm. ATP:Pantothenate 4-Phosphotransferase (EC 2.7.1.33), encoded by 1229517.3.1891_7.peg.
- D-4-Phosphopantothenate + CTP + L-cysteine => N-((R)-4-Phosphopantothenoyl)-L-cysteine + CMP + H+ + Diphosphate in the cytoplasm. (R)-4-Phosphopantothenate:L-Cysteine Ligase Ec:6.3.2.5, encoded by 1229517.3.2003.peg.

Subsystem: CoA synthesis